Novobiocin biosynthesis in Corynebacterium ulcerans 0102
Subsystem of Path2Models BMID000000142169, a genome-scale metabolic model of Corynebacterium ulcerans 0102. It holds 2 reactions and 4 genes.
The model assigns no subsystems; reactions are grouped by the KEGG pathway of their KEGG reaction, so a group may be only a fragment of its pathway. Arrows are two-way because the pipeline did not curate directions.

1. L-tyrosine:2-oxoglutarate aminotransferase (MNXR32524_i), EC 2.6.1.1, 2.6.1.5, 2.6.1.57, 2.6.1.9
   2-oxoglutarate + L-tyrosine zwitterion ⇌ 3-(4-hydroxyphenyl)pyruvate + L-glutamate  (intracellular)
   Genes: CULC0102_0164 or CULC0102_1596 or CULC0102_1712

2. Prephenate:NAD+ oxidoreductase(decarboxylating) (MNXR4402_i), EC 1.3.1.12, 1.3.1.43, 1.3.1.52
   prephenate + NAD(+) ⇌ NADH(2-) + CO(2) + 3-(4-hydroxyphenyl)pyruvate  (intracellular)
   Genes: CULC0102_0221

Genes: CULC0102_0164, CULC0102_1596, CULC0102_1712, CULC0102_0221